# Biosynthesis of unsaturated fatty acids - Lysobacter antibioticus 76
KEGG pathway lab01040
Organism: Lysobacter antibioticus 76 (Prokaryotes > Bacteria > other Gammaproteobacteria > Lysobacter)
The steps and any description are KEGG's general ones. This genome's genes are matched to them by orthology.
Class: Metabolism > Lipid metabolism

Reactions:
  Palmitoyl-CoA => Hexadecanoic acid. Palmitoyl-CoA + H2O <=> CoA + Hexadecanoic acid (R01274, EC 3.1.2.2, 3.1.2.20, 3.1.2.-). Catalysed by acyl-CoA thioesterase I: LA76x_4413; acyl-CoA thioesterase II: tesB (LA76x_3592).
  Stearoyl-CoA => Oleoyl-CoA. Stearoyl-CoA + 2 Ferrocytochrome b5 + Oxygen + 2 H+ <=> Oleoyl-CoA + 2 Ferricytochrome b5 + 2 H2O (R02222, EC 1.14.19.1). Catalysed by stearoyl-CoA desaturase (Delta-9 desaturase): LA76x_0158.
  Links Stearoyl-CoA and Oleoyl-CoA. Stearoyl-CoA + NADPH + H+ + Oxygen <=> Oleoyl-CoA + NADP+ + 2 H2O (R12048, EC 1.14.19.-). Catalysed by NADPH-dependent stearoyl-CoA 9-desaturase: LA76x_0905; stearoyl-CoA 9-desaturase NADPH oxidoreductase: LA76x_0904.
  Palmitoyl-CoA => Palmitoleoyl-CoA. Palmitoyl-CoA + 2 Ferrocytochrome b5 + Oxygen + 2 H+ <=> Palmitoleoyl-CoA + 2 Ferricytochrome b5 + 2 H2O (R12173, EC 1.14.19.1). Catalysed by stearoyl-CoA desaturase (Delta-9 desaturase): LA76x_0158.
